A KEGG organism pathway
Organism: Pseudoalteromonas sp. JSTW (Prokaryotes > Bacteria > other Gammaproteobacteria > Pseudoalteromonas)
Genes are placed on KEGG's reference pathway by orthology. The organism may not use every step.
Only part of this genome's gene assignments is listed here.

Reactions
  1-Hydroxymethylnaphthalene => 1-Naphthaldehyde. 1-Hydroxymethylnaphthalene + NAD+ <=> 1-Naphthaldehyde + NADH + H+ (R06917, EC 1.1.1.1). Catalysed by alcohol dehydrogenase, propanol-preferring: adhP (GZH31_17650).
  (2-Naphthyl)methanol => 2-Naphthaldehyde. (2-Naphthyl)methanol + NAD+ <=> 2-Naphthaldehyde + NADH + H+ (R06927, EC 1.1.1.1). Catalysed by alcohol dehydrogenase, propanol-preferring: adhP.

Name of this pathway: Naphthalene degradation - Pseudoalteromonas sp. JSTW
KEGG pathway psjs00626
Class: Metabolism > Xenobiotics biodegradation and metabolism
